One subsystem of creinhardtii (AuReMe/aureme_docker), a genome-scale metabolic model of Chlamydomonas reinhardtii: 10 reactions and 7 genes.

- Carbamoyl phosphate + L-Ornithine <=> Phosphate + L-Citrulline in the cytosol. ornithine carbamoyltransferase (EC 2.1.3.3), encoded by Cre12.g489700.t1.2.
- ATP + L-Citrulline + L-Aspartate => AMP + Diphosphate + N(omega)-(L-Arginino)succinate + 2 H+ in the cytosol. argininosuccinate synthase (EC 6.3.4.5), encoded by Cre09.g416050.t1.2.
- N(omega)-(L-Arginino)succinate <=> Fumarate + L-Arginine in the cytosol. argininosuccinate lyase (EC 4.3.2.1), encoded by Cre01.g021251.t1.1.
- Carbamoyl phosphate + L-Ornithine <=> Phosphate + L-Citrulline in the chloroplast. ornithine carbamoyltransferase, chloroplast (EC 2.1.3.3), encoded by Cre12.g489700.t1.2.
- Carbamoyl phosphate + L-Ornithine <=> Phosphate + L-Citrulline in the mitochondria. ornithine carbamoyltransferase, mitochondrial (EC 2.1.3.3), encoded by Cre12.g489700.t1.2.
- ATP + L-Glutamate => ADP + L-Glutamate 5-phosphate in the cytosol. glutamate 5-kinase (EC 2.7.2.11), encoded by Cre17.g705850.t1.2.
- S-Adenosyl-L-methionine + H+ => S-Adenosylmethioninamine + CO2 in the cytosol. S-adenosyl-L-methionine carboxy-lyase, encoded by Cre03.g205900.t1.2.
- S-Adenosylmethioninamine + Putrescine => 5-Methylthioadenosine + Spermidine + H+ in the cytosol. S-adenosylmethioninamine:putrescine 3-aminopropyltransferase, encoded by Cre12.g558450.t1.2.
- 5-Methylthioadenosine + H2O => Adenine + 5-Methylthio-D-ribose in the cytosol. methylthioadenosine nucleosidase - adenosylhomocysteine nucleosidase (EC 3.2.2.16, 3.2.2.9), encoded by Cre03.g162550.t1.1.
- S-Adenosylmethioninamine + Putrescine => 5-Methylthioadenosine + Spermidine + H+ in the mitochondria. S-adenosylmethioninamine:putrescine 3-aminopropyltransferase, mitochondria (EC 2.5.1.16), encoded by Cre12.g558450.t1.2.

Subsystem: Urea cycle and metabolism of amino groups